# Cardiolipin Biosynthesis CL(i-12:0/i-22:0/18:2(9Z,11Z)/i-20:0) (SMP0054308, PW055216)

Organism: Homo sapiens
Category: Disease

## Description
Cardiolipin (CL) is an important component of the inner mitochondrial membrane where it constitutes about 20% of the total lipid composition. It is essential for the optimal function of numerous enzymes that are involved in mitochondrial energy metabolism. (Wikipedia) Cardiolipin biosynthesis occurs mainly in the mitochondria, but there also exists an alternative synthesis route for CDP-diacylglycerol that takes place in the endoplasmic reticulum. This second route may supplement this pathway. All membrane-localized enzymes are coloured dark green in the image. First, dihydroxyacetone phosphate (or glycerone phosphate) from glycolysis is used by the cytosolic enzyme glycerol-3-phosphate dehydrogenase [NAD(+)] to synthesize sn-glycerol 3-phosphate. Second, the mitochondrial outer membrane enzyme glycerol-3-phosphate acyltransferase esterifies an acyl-group to the sn-1 position of sn-glycerol 3-phosphate to form 1-acyl-sn-glycerol 3-phosphate (lysophosphatidic acid or LPA). Third, the enzyme 1-acyl-sn-glycerol-3-phosphate acyltransferase converts LPA into phosphatidic acid (PA or 1,2-diacyl-sn-glycerol 3-phosphate) by esterifying an acyl-group to the sn-2 position of the glycerol backbone. PA is then transferred to the inner mitochondrial membrane to continue cardiolipin synthesis. Fourth, magnesium-dependent phosphatidate cytidylyltransferase catalyzes the conversion of PA into CDP-diacylglycerol. Fifth, CDP-diacylglycerol--glycerol-3-phosphate 3-phosphatidyltransferase synthesizes phosphatidylglycerophosphate (PGP). Sixth, phosphatidylglycerophosphatase and protein-tyrosine phosphatase dephosphorylates PGP to form phosphatidylglycerol (PG). Last, cardiolipin synthase catalyzes the synthesis of cardiolipin by transferring a phosphatidyl group from a second CDP-diacylglycerol to PG. It requires a divalent metal cation cofactor. Newly synthesized cardiolipins undergo remodeling, a process carried out by the enzyme tafazzin. A mutated tafazzin gene disrupts this post-synthetic remodeling and causes Barth syndrome (BTHS), an X-linked human disease (PMID: 16973164). BTHS patients seem to lack acyl specificity and consequently, many potential cardiolipin species can exist (PMID: 16226238).

## Reactions and transport
1. NADH + Dihydroxyacetone phosphate + Hydrogen Ion => NAD + Glycerol 3-phosphate; catalyst: Glycerol-3-phosphate dehydrogenase [NAD(+)], cytoplasmic (GPD1)
2. Isododecanoyl-CoA + Glycerol 3-phosphate => Coenzyme A + LPA(i-12:0/0:0); catalyst: Glycerol-3-phosphate acyltransferase 1, mitochondrial (GPAM)
3. LPA(i-12:0/0:0) + Isodocosanoyl-CoA => Coenzyme A + PA(i-12:0/i-22:0); catalyst: 1-acyl-sn-glycerol-3-phosphate acyltransferase epsilon (AGPAT5)
4. PA(i-12:0/i-22:0) + Cytidine triphosphate => CDP-DG(i-12:0/i-22:0) + Pyrophosphate; catalyst: Phosphatidate cytidylyltransferase 2 (CDS2); EC 2.7.7.41
5. CDP-DG(i-12:0/i-22:0) + Glycerol 3-phosphate => Cytidine monophosphate + PGP(i-12:0/i-22:0); catalyst: CDP-diacylglycerol--glycerol-3-phosphate 3-phosphatidyltransferase, mitochondrial (PGS1); EC 2.7.8.5
6. Water + PGP(i-12:0/i-22:0) => PG(i-12:0/i-22:0) + Phosphate; catalyst: Phosphatidylglycerophosphatase and protein-tyrosine phosphatase 1 (PTPMT1)
7. PG(i-12:0/i-22:0) + CDP-DG(18:2(9Z,11Z)/i-20:0) => Cytidine monophosphate + CL(i-12:0/i-22:0/18:2(9Z,11Z)/i-20:0); catalyst: Cardiolipin synthase (CRLS1)

## Linked pathways
Glycolysis via Dihydroxyacetone phosphate

## Proteins
Phosphatidate cytidylyltransferase 2 (CDS2, O95674); Cardiolipin synthase (CRLS1, Q9UJA2); CDP-diacylglycerol--glycerol-3-phosphate 3-phosphatidyltransferase, mitochondrial (PGS1, Q32NB8); Glycerol-3-phosphate acyltransferase 1, mitochondrial (GPAM, Q9HCL2); Glycerol-3-phosphate dehydrogenase [NAD(+)], cytoplasmic (GPD1, P21695); Phosphatidylglycerophosphatase and protein-tyrosine phosphatase 1 (PTPMT1, Q8WUK0); 1-acyl-sn-glycerol-3-phosphate acyltransferase epsilon (AGPAT5, Q9NUQ2)

## Metabolites
CDP-DG(18:2(9Z,11Z)/i-20:0); CDP-DG(i-12:0/i-22:0); CL(i-12:0/i-22:0/18:2(9Z,11Z)/i-20:0); Coenzyme A; Cytidine monophosphate; Cytidine triphosphate; Dihydroxyacetone phosphate; Glycerol 3-phosphate; Hydrogen Ion; Isodocosanoyl-CoA; Isododecanoyl-CoA; LPA(i-12:0/0:0); NAD; NADH; PA(i-12:0/i-22:0); PG(i-12:0/i-22:0); PGP(i-12:0/i-22:0); Phosphate; Pyrophosphate; Water

## References
PMID 16678169, PMID 21173190, PMID 22409430, PMID 18238778, PMID 16460752, PMID 24549054, PMID 7772607, PMID 14702039, PMID 17974005